One subsystem of Skeletal Muscle ['T1(81429)'] (ACabbia/tissueModels-distance), a genome-scale metabolic model of an organism or community that the file does not name: 3 reactions and 1 gene.
The model file names no subsystems; reactions are grouped by the subsystem or pathway that their identifiers have in BiGG, VMH, KEGG or MetaCyc, so a group may be only a fragment of its pathway.

1. N-acetylglucosamine-6-sulfatase, lysosomal
   H2O + heparan sulfate, free chain ⇌ H+ + heparan sulfate, degradation product 1 + sulfate  (lysosome)
   Genes: HGNC:4422

2. N-acetylglucosamine-6-sulfatase, lysosomal
   H2O + heparan sulfate, degradation product 5 ⇌ H+ + heparan sulfate, degradation product 6 + sulfate  (lysosome)
   Genes: HGNC:4422

3. N-acetylglucosamine-6-sulfatase, lysosomal
   H2O + heparan sulfate, degradation product 11 ⇌ H+ + heparan sulfate, degradation product 12 + sulfate  (lysosome)
   Genes: HGNC:4422

Subsystem: Heparan sulfate degradation